One subsystem of Path2Models BMID000000141060, a genome-scale metabolic model of Burkholderia pseudomallei (strain 668): 28 reactions and 30 genes.
The model assigns no subsystems; reactions are grouped by the KEGG pathway of their KEGG reaction, so a group may be only a fragment of its pathway. Arrows are two-way because the pipeline did not curate directions.

reaction | equation | compartment | EC | gene rule | PMID
dihydrofolate:NAD+ oxidoreductase | H(+) + NADH(2-) + folate <=> dihydrofolate(2-) + NAD(+) | intracellular | 1.5.1.3 | BURPS668_2842 | -
5,6,7,8-tetrahydrofolate:NAD+ oxidoreductase | H(+) + NADH(2-) + dihydrofolate(2-) <=> (6S)-5,6,7,8-tetrahydrofolate + NAD(+) | intracellular | 1.5.1.3 | BURPS668_2842 | -
5,6,7,8-tetrahydrofolate:NAD+ oxidoreductase | 2 H(+) + 2 NADH(2-) + folate <=> (6S)-5,6,7,8-tetrahydrofolate + 2 NAD(+) | intracellular | 1.5.1.3 | BURPS668_2842 | -
5,6,7,8-tetrahydrofolate:NADP+ oxidoreductase | H(+) + dihydrofolate(2-) + NADPH <=> NADP(+) + (6S)-5,6,7,8-tetrahydrofolate | intracellular | 1.5.1.3 | BURPS668_2842 or MetaCyc_GJ9C_2836_MONOMER | -
dihydrofolate:NADP+ oxidoreductase | H(+) + NADPH + folate <=> dihydrofolate(2-) + NADP(+) | intracellular | 1.5.1.3 | BURPS668_2842 | -
7,8-dihydropteroate:L-glutamate ligase (ADP-forming) | H(+) + dihydrofolate(2-) + ADP + phosphate <=> ATP + L-glutamate + 7,8-dihydropteroate | intracellular | 6.3.2.12, 6.3.2.17 | BURPS668_A2441 or MetaCyc_GJ9C_6363_MONOMER | -
2-amino-4-hydroxy-6-hydroxymethyl-7,8-dihydropteridine-diphosphate:4-aminobenzoate 2-amino-4-hydroxydihydropteridine-6-methenyltransferase | 2-Amino-4-hydroxy-6-hydroxymethyl-7,8-dihydropteridine diphosphate + 4-aminobenzoate <=> diphosphate(3-) + 7,8-dihydropteroate | intracellular | 2.5.1.15 | BURPS668_1483 or MetaCyc_GJ9C_1481_MONOMER | -
2-amino-4-hydroxy-6-hydroxymethyl-7,8-dihydropteridine:4-aminobenzoate 2-amino-4-hydroxydihydropteridine-6-methenyltransferase | H2O + 7,8-dihydropteroate <=> 4-aminobenzoate + 2-amino-6-(hydroxymethyl)-7,8-dihydropteridin-4-ol | intracellular | 2.5.1.15 | BURPS668_1483 | -
ATP:2-amino-4-hydroxy-6-hydroxymethyl-7,8-dihydropteridine 6'-pyrophosphotransferase | H(+) + 2-Amino-4-hydroxy-6-hydroxymethyl-7,8-dihydropteridine diphosphate + AMP <=> ATP + 2-amino-6-(hydroxymethyl)-7,8-dihydropteridin-4-ol | intracellular | 2.7.6.3 | BURPS668_3272 or MetaCyc_GJ9C_3265_MONOMER | -
2-amino-4-hydroxy-6-(D-erythro-1,2,3-trihydroxypropyl)-7,8-dihydropteridine glycolaldehyde-lyase | 7,8-dihydroneopterin <=> glycolaldehyde + 2-amino-6-(hydroxymethyl)-7,8-dihydropteridin-4-ol | intracellular | 4.1.2.25 | BURPS668_0328 or BURPS668_A1950 or MetaCyc_GJ9C_5886_MONOMER or MetaCyc_GJ9C_328_MONOMER | -
4-amino-4-deoxychorismate pyruvate-lyase | H(+) + pyruvate + 4-aminobenzoate <=> 4-amino-4-deoxychorismate(1-) | intracellular | 4.1.3.38 | BURPS668_3275 | -
chorismate:L-glutamine aminotransferase | chorismate(2-) + L-glutamine zwitterion <=> 4-amino-4-deoxychorismate(1-) + L-glutamate | intracellular | 2.6.1.85 | BURPS668_3275 or MetaCyc_GJ9C_2649_MONOMER or MetaCyc_GJ9C_3253_MONOMER or MetaCyc_GJ9C_3268_MONOMER | -
Tetrahydrofolyl-[Glu](n):L-glutamate gamma-ligase (ADP-forming) | Tetrahydrofolyl-[Glu](n) + ATP + L-glutamate <=> Tetrahydrofolyl-[Glu](n) + ADP + phosphate | intracellular | 6.3.2.17 | BURPS668_A2441 | -
Tetrahydrofolate:L-glutamate gamma-ligase (ADP-forming) | ATP + (6S)-5,6,7,8-tetrahydrofolate + L-glutamate <=> a tetrahydrofolate-glutamate + ADP + phosphate | intracellular | 6.3.2.17 | BURPS668_A2441 | -
GTP 8,9-lyase (cyclic pyranopterin monophosphate-forming) | H2O + GTP <=> diphosphate(3-) + cyclic pyranopterin monophosphate hydrate | intracellular | 4.1.99.18 | BURPS668_0822 or BURPS668_2803 | -
R09395 | cyclic pyranopterin monophosphate hydrate + 2 a sulfur acceptor <=> Molybdopterin | intracellular | - | BURPS668_2227 or BURPS668_2228 | -
R04638 | H2O + 7,8-dihydroneopterin 3'-triphosphate(4-) <=> H(+) + diphosphate(3-) + 7,8-dihydroneopterin 3'-phosphate(2-) | intracellular | 3.6.1.-, 3.6.1.n4 | - | -
R04621 | phosphate + 7,8-dihydroneopterin <=> 7,8-dihydroneopterin 3'-phosphate(2-) + H2O | intracellular | 3.6.1.- | - | -
5,6,7,8-tetrahydrofolate:NADP+ oxidoreductase | 2 H(+) + 2 NADPH + folate <=> 2 NADP(+) + (6S)-5,6,7,8-tetrahydrofolate | intracellular | 1.5.1.3 | BURPS668_2842 | -
7-aminomethyl-7-carbaguanine:NADP+ oxidoreductase | 3 H(+) + 7-cyano-7-deazaguanine + 2 NADPH <=> 7-ammoniomethyl-7-deazaguanine + 2 NADP(+) | intracellular | 1.7.1.13 | BURPS668_0661 or MetaCyc_GJ9C_660_MONOMER | -
GTP 8,9-hydrolase | H(+) + H2O + GTP <=> Formamidopyrimidine nucleoside triphosphate | intracellular | 3.5.4.16 | BURPS668_A0064 or BURPS668_A1761 or BURPS668_A2146 | -
formamidopyrimidine nucleoside triphosphate amidohydrolase | H2O + Formamidopyrimidine nucleoside triphosphate <=> 2 H(+) + formate + triaminopyrimidine triphosphate | intracellular | 3.5.4.16 | BURPS668_A0064 or BURPS668_A1761 or BURPS668_A2146 | -
2,5-Diaminopyrimidine nucleoside triphosphate mutase | H(+) + triaminopyrimidine triphosphate <=> 2,5-Diamino-6-(5'-triphosphoryl-3',4'-trihydroxy-2'-oxopentyl)- amino-4-oxopyrimidine | intracellular | 3.5.4.16 | BURPS668_A0064 or BURPS668_A1761 or BURPS668_A2146 | -
2-Amino-4-hydroxy-6-(erythro-1,2,3-trihydroxypropyl) dihydropteridine triphosphate hydrolase | H(+) + H2O + 7,8-dihydroneopterin 3'-triphosphate(4-) <=> 2,5-Diamino-6-(5'-triphosphoryl-3',4'-trihydroxy-2'-oxopentyl)- amino-4-oxopyrimidine | intracellular | 3.5.4.16 | BURPS668_A0064 or BURPS668_A1761 or BURPS668_A2146 | -
7-carboxy-7-carbaguanine:ammonia ligase (ADP-forming) | H(+) + H2O + 7-cyano-7-deazaguanine + ADP + phosphate <=> NH4(+) + ATP + 7-carboxy-7-deazaguanine | intracellular | 6.3.4.20 | BURPS668_0161 | -
2-Amino-4-hydroxy-6-(erythro-1,2,3-trihydroxypropyl) dihydropteridine triphosphate phosphohydrolase (alkaline optimum) | 3 H2O + 7,8-dihydroneopterin 3'-triphosphate(4-) <=> 2 H(+) + 3 phosphate + 7,8-dihydroneopterin | intracellular | 3.1.3.1 | BURPS668_0384 or BURPS668_0385 | -
2-amino-4-hydroxy-6-(erythro-1,2,3-trihydroxypropyl) dihydropteridine triphosphate lyase | H(+) + triphosphate(4-) + 6-pyruvoyl-5,6,7,8-tetrahydropterin <=> H(+) + 7,8-dihydroneopterin 3'-triphosphate(4-) | intracellular | 4.2.3.12 | BURPS668_0163 or MetaCyc_GJ9C_163_MONOMER | -
7,8-dihydroneopterin 3'-triphosphate acetaldehyde-lyase (6-carboxy-5,6,7,8-tetrahydropterin and triphosphate-forming) | H(+) + H2O + 7,8-dihydroneopterin 3'-triphosphate(4-) <=> 2 H(+) + 6-carboxy-5,6,7,8-tetrahydropterin + triphosphate(4-) + acetaldehyde | intracellular | 4.1.2.50 | BURPS668_0163 | -

Subsystem: Folate biosynthesis